C_perfringens_C36 (behzadk/ParaGEM), a genome-scale metabolic model of an organism or community that the file does not name: subsystems with one or two reactions
The model file names no subsystems; reactions are grouped by the subsystem or pathway that their identifiers have in BiGG, VMH, KEGG or MetaCyc, so a group may be only a fragment of its pathway.

Central Metabolism
- H+ + NADH + 3-Hydroxypropanal ⇌ NAD+ + 1,3-Propanediol in the cytosol. 1,3-propanediol dehydrogenase (EC 1.1.1.202), encoded by DSM11782_00220 or DSM11782_01731 or DSM11782_02793.
- ATP + Phosphate + Pyruvate → AMP + H+ + Phosphoenolpyruvate + Diphosphate in the cytosol. Pyruvate,phosphate dikinase. (EC 2.7.9.1), encoded by DSM11782_00139.

Benzoate degradation
- CoA + 3-Oxoadipyl-CoA → Acetyl-CoA + Succinyl-CoA in the cytosol. 3-oxoadipyl-CoA thiolase (EC 2.3.1.174), encoded by DSM11782_02187.

Vitamins & Cofactor Biosynthesis
- Acyl carrier protein + H2O → Apoprotein + H+ + Pantetheine 4'-phosphate in the cytosol. [acyl-carrier-protein] phosphodiesterase (EC 3.1.4.14), encoded by DSM11782_01369.

Vitamins and Cofactor Biosynthesis
- CoA + H2O → 2 H+ + Pantetheine 4'-phosphate + Adenosine 3',5'-bisphosphate in the cytosol. Acyl Carrier Protein Synthase (EC 3.6.1.-), encoded by DSM11782_02399.

Pyruvate Met
- Acetyl phosphate + H2O → Acetate + H+ + Phosphate in the cytosol. Acylphosphatase (2) (EC 3.6.1.7), encoded by DSM11782_02039.

Thiamine metabolism
- 5-amino-1-(5-phospho-D-ribosyl)imidazole + 2 H+ → 4-Amino-5-hydroxymethyl-2-methylpyrimidine + Glycolaldehyde + Phosphate in the cytosol. 4 amino 5 hydroxymethyl 2 methylpyrimidine synthetase, encoded by DSM11782_01929.
- H2O + Thiamin → 4-Amino-5-hydroxymethyl-2-methylpyrimidine + 4-Methyl-5-(2-hydroxyethyl)-thiazole + H+ in the cytosol. Thiaminase (EC 3.5.99.2), encoded by DSM11782_01799.

Coenzymes and prosthetic groups
- 5-amino-1-(5-phospho-D-ribosyl)imidazole + H2O → 4-Amino-5-hydroxymethyl-2-methylpyrimidine + Glycolaldehyde + 0.5 O2 + Phosphate in the cytosol. 4 amino 5 hydroxymethyl 2 methylpyrimidine synthetase, no gene assigned.

IMP Biosynthesis
- 5-amino-1-(5-phospho-D-ribosyl)imidazole + CO2 ⇌ 5-amino-1-(5-phospho-D-ribosyl)imidazole-4-carboxylate + H+ in the cytosol. Phosphoribosylaminoimidazole carboxylase (EC 4.1.1.21), encoded by DSM11782_01927.

1 2 Propanediol Catabolism
- H+ + NADH + Propanal ⇌ NAD+ + 1-Propanol in the cytosol. Alcohol dehydrogenase Propanal (EC 1.1.1.202), encoded by DSM11782_00220.
- CoA + NAD+ + Propanal ⇌ H+ + NADH + Propanoyl-CoA in the cytosol. Methylmalonate-semialdehyde dehydrogenase (propanol) (EC 1.2.1.87), no gene assigned.

ATP-driven transport
- ATP [cytosol] + H2O [cytosol] + L-Arginine [extracellular space] → ADP [cytosol] + L-Arginine [cytosol] + H+ [cytosol] + Phosphate [cytosol]. L-arginine transport via ABC system (EC 3.6.3.21), encoded by DSM11782_00290 and DSM11782_02623 and DSM11782_02624.

ARG transport
- Ornithine [cytosol] + L-Arginine [extracellular space] ⇌ L-Arginine [cytosol] + Ornithine [extracellular space]. Arginine/ornithine antiporter, encoded by DSM11782_01023 or DSM11782_01127.

Alanine, aspartate and glutamate metabolism
- L-Aspartate + H+ → L-Alanine + CO2 in the cytosol. Aspartate 4-decarboxylase (EC 4.1.1.12), encoded by DSM11782_02445.
- Pyruvate + L-Serine ⇌ L-Alanine + Hydroxypyruvate in the cytosol. Serine-pyruvate aminotransferase (EC 2.6.1.51), encoded by DSM11782_00803.

Alternate Carbon and Nitrogen source, Amines and Polyamines Metabolism
- Betaine aldehyde + H2O + NADP+ → Glycine betaine + 2 H+ + NADPH in the cytosol. Betaine-aldehyde dehydrogenase (EC 1.2.1.8), no gene assigned.
- H2O + Choline sulfate → Choline + H+ + Sulfate in the cytosol. CHOLINE-SULFATASE-RXN (EC 3.1.6.6), encoded by DSM11782_01206.

Cellulose Metabolism
- 2 H2O + Cellulose (n=6 repeating units) → 3 Cellobiose in the cytosol. Celluase, no gene assigned.

Other Amino Acid Metabolism
- Choline + NAD+ → Betaine aldehyde + H+ + NADH in the cytosol. Choline dehydrogenase (EC 1.1.1.1), encoded by DSM11782_02793.

Other function
- Choline + FAD → Betaine aldehyde + FADH2 in the cytosol. Choline dehydrogenase  FAD dependent (EC 1.1.99.1), encoded by DSM11782_00798.

cyanophycin metabolism
- 2 H2O + Cyanophycin (multi-Larginyl-poli [L--aspartic acid]) polimer (n+2) → L-Arginine + L-Aspartate + Cyanophycin (multi-Larginyl-poli [L--aspartic acid]) polimer (n) in the cytosol. Cyanophycinase, encoded by DSM11782_02169.
- L-Arginine + L-Aspartate + 2 ATP + Cyanophycin (multi-Larginyl-poli [L--aspartic acid]) polimer (n) → 2 ADP + 2 H+ + 2 Phosphate + Cyanophycin (multi-Larginyl-poli [L--aspartic acid]) polimer (n+2) in the cytosol. Cyanophycin sinthetase, encoded by DSM11782_02170.

Folate biosynthesis
- Dihydroneopterin → Glycolaldehyde + 2 Amino 4 hydroxy 6 hydroxymethyl 7 8 dihydropteridine in the cytosol. Dihydroneopterin aldolase, encoded by DSM11782_02426.
- 4-Aminobenzoate + 2 Amino 4 hydroxy 6 hydroxymethyl 7 8 dihydropteridine → Dihydropteroate + H2O in the cytosol. Dihydropteroate synthase, encoded by DSM11782_02427.

Riboflavin metabolism
- GTP + 3 H2O → Formate + 2 H+ + Diphosphate + 2 5 Diamino 6 hydroxy 4 5 phosphoribosylamino pyrimidine in the cytosol. GTP cyclohydrolase II, encoded by DSM11782_00016.
- H+ + H2O + 2 5 Diamino 6 hydroxy 4 5 phosphoribosylamino pyrimidine → 5-Amino-6-(5'-phosphoribosylamino)uracil + Ammonium in the cytosol. Diaminohydroxyphosphoribosylaminopyrimidine deaminase, encoded by DSM11782_00018.

Lysine metabolism
- 2-Oxoglutarate + D-Lysine ⇌ D-Glutamate + 6-Amino-2-oxohexanoate in the cytosol. D Lysine2 oxoglutarate aminotransferase, no gene assigned.
- Pyruvate + D-Lysine ⇌ D-Alanine + 6-Amino-2-oxohexanoate in the cytosol. D Lysinepyruvate aminotransferase, no gene assigned.

Fatty Acid Metabolism
- ATP + 8 CoA + 7 FAD + 7 H2O + Hexadecanoate (n-C16:0) + 7 NAD+ → 8 Acetyl-CoA + AMP + 7 FADH2 + 7 H+ + 7 NADH + Diphosphate in the cytosol. Fatty acid oxidation (n-C16:0), no gene assigned.

Teichoic acid biosynthesis
- CTP + Glycerol 3-phosphate + H+ → Diphosphate + CDPglycerol in the cytosol. Glycerol-3-phosphate cytidylyltransferase (EC 2.7.7.39), no gene assigned.

Putative Transporters
- 4-Aminobutanoate [cytosol] + L-Glutamate [extracellular space] ⇌ L-Glutamate [cytosol] + 4-Aminobutanoate [extracellular space]. 4-aminobutyrate/glutamate antiport, encoded by DSM11782_00090.

Glyoxylate Metabolism
- ATP + (R)-Glycerate → 3-Phospho-D-glycerate + ADP + H+ in the cytosol. Glycerate kinase (EC 2.7.1.31), encoded by DSM11782_00795.

Glyoxylate and dicarboxylate metabolism
- Glycolate + O2 → Glyoxylate + Hydrogen peroxide in the cytosol. Glycolate oxidase (EC 1.1.3.15), encoded by DSM11782_01530.

Calvin cycle/Pentose phosphate pathway
- (R)-S-Lactoylglutathione ⇌ Reduced glutathione + Methylglyoxal in the cytosol. Glyoxalase I; Ni-dependent (EC 4.4.1.5), encoded by DSM11782_02791.

Nitrite metabolism
- 2 H+ + NADH + Hydroxylamine → H2O + NAD+ + Ammonium in the cytosol. Hydroxylamine reductase (EC 1.7.99.1), encoded by DSM11782_01306 or DSM11782_01321.

Photosynthesis
- H+ + NADPH + 0.5 O2 → H2O + NADP+ in the cytosol. Mehler reaction (EC 1.6.3.2), encoded by DSM11782_02434.

Wood Ljungadhl Pathway
- H+ + 5,10-Methylenetetrahydrofolate + 2 NADH + Ferredoxin (oxidized form 4:2) ⇌ 5-Methyltetrahydrofolate + 2 NAD+ + Ferredoxin (reduced form 4:2) in the cytosol. 5,10-methylenetetrahydrofolate reductase (Ferredoxin) Electron bifurcating, no gene assigned.

Nicotinate and nicotinamide metabolism
- H+ + Nicotinate + 5-Phospho-alpha-D-ribose 1-diphosphate → Nicotinate D-ribonucleotide + Diphosphate in the cytosol. NAPRTase (EC 2.4.2.11), encoded by DSM11782_02945.

Biomass and maintenance functions
- ATP + H2O → ADP + H+ + Phosphate in the cytosol. Nucleoside-triphosphatase (ATP) (EC 3.6.4.9), encoded by DSM11782_00117 or DSM11782_00451 or DSM11782_02053 or DSM11782_02810.
- ATP + H2O → ADP + H+ + Phosphate in the cytosol. ATP maintenance requirement (EC 3.6.1.15, 3.6.1.3, 3.6.1.5), spontaneous (no gene).

Nitrate Reduction Pathway
- 2 H+ + Nitrate + Ferredoxin (reduced form 4:2) → H2O + Nitrite + Ferredoxin (oxidized form 4:2) in the cytosol. Nitrate reductase (ferredoxin), encoded by DSM11782_02287 and DSM11782_02288 and DSM11782_02289.
- 5 H+ + Nitrite + 2 Ferredoxin (reduced form 4:2) → H2O + 2 Ferredoxin (oxidized form 4:2) + Hydroxylamine in the cytosol. Nitrite Reductase (hydroxylamine forming), encoded by DSM11782_00722 and DSM11782_00723 and DSM11782_00724.

Valine, leucine and isoleucine degradation
- 3-Methyl-2-oxobutanoate + CoA + NAD+ → CO2 + NADH + Isobutyryl-CoA in the cytosol. 2-oxoisovalerate dehydrogenase (acylating; 3-methyl-2-oxobutanoate) (EC 1.2.1.25), no gene assigned.

Amino Acid Metabolism
- N2-Acetyl-L-ornithine + L-Glutamate ⇌ N-Acetyl-L-glutamate + Ornithine in the cytosol. Ornithine transacetylase (EC 2.3.1.35), encoded by DSM11782_02947.

Gluconeogenesis
- H+ + Pyruvate + Lipoamide → CO2 + S-Acetyldihydrolipoamide in the cytosol. Pyruvate dehydrogenase (lipoamide) (EC 1.2.4.1), encoded by DSM11782_01697.
- CoA + S-Acetyldihydrolipoamide ⇌ Acetyl-CoA + Dihydrolipoamide in the cytosol. Pyruvate dehydrogenase (dihydrolipoamide) reversible (EC 2.3.1.12), no gene assigned.

TCA cycle
- NAD+ + Dihydrolipoamide → H+ + NADH + Lipoamide in the cytosol. Pyruvate dehydrogenase (dihydrolipoamide dehydrogenase) reversible (EC 1.8.1.4), encoded by DSM11782_01697.

Histidine metabolism
- ATP + Alpha-D-Ribose 5-phosphate ⇌ AMP + H+ + 5-Phospho-alpha-D-ribose 1-diphosphate in the cytosol. Phosphoribosylpyrophosphate synthetase (EC 2.7.6.1), encoded by DSM11782_00837 or DSM11782_02079.

Starch metabolism
- 399 H2O + Pullulan (n=1200 repeat units, alpha-1,4 and alph-1,6 bounds) → 400 Maltotriose in the extracellular space. Pullulane hydrolysis by alpha-1,6 pullulanase and ?, encoded by DSM11782_00505.

Raffinose Metabolism
- H2O + Raffinose → D-Fructose + Melibiose in the cytosol. Raffinose hydrolyzing enzyme (EC 3.2.1.26), encoded by DSM11782_00580 or DSM11782_01400.

Secondary transporters
- H+ [extracellular space] + D-Sorbitol [extracellular space] → H+ [cytosol] + D-Sorbitol [cytosol]. D sorbitol transport in via proton symport, encoded by DSM11782_00199.

Oxidoreduction of electron transfer metabolites
- H+ + NADPH + Succinyl-CoA ⇌ CoA + NADP+ + Succinic semialdehyde in the cytosol. Succinyl-coA reductase (NADPH) (EC 1.2.1.76), encoded by DSM11782_01566.

Cofactor and Prosthetic Group Metabolism
- Hydrogen peroxide + Reduced thioredoxin → 2 H2O + Oxidized thioredoxin in the cytosol. Hydrogen peroxide reductase (thioredoxin) (EC 1.11.1.16), encoded by DSM11782_01750 or (DSM11782_01650 and DSM11782_02121).

Tryptophan metabolism
- 2-Oxoglutarate + L-Tryptophan ⇌ L-Glutamate + Indolepyruvate in the cytosol. Tryptophan transaminase (EC 2.6.1.27), encoded by DSM11782_00553 or DSM11782_02471.

Aminosugar metabolism
- H2O + UDP-N-acetyl-D-glucosamine → N-Acetyl-D-mannosamine + H+ + UDP in the cytosol. UDP-N-acetyl-D-glucosamine 2-epimerase (Hydrolysis) (EC 5.1.3.7), encoded by DSM11782_02186.

UREA CYCLE
- 2 H+ + H2O + Urea → CO2 + 2 Ammonium in the cytosol. Urease (EC 3.5.1.5), no gene assigned.